pyruvate decarboxylation to acetyl CoA in an organism or community that the file does not name
Subsystem of BV (cumbof/muODE), a genome-scale metabolic model of an organism or community that the file does not name. It holds 8 reactions and 3 genes.

reaction | equation | compartment | EC | gene rule | PMID
pyruvate:thiamin diphosphate acetaldehydetransferase (decarboxylating) | Pyruvate + H+ + TPP → CO2 + 2-Hydroxyethyl-ThPP | cytosol | 2.2.1.6 | CP000139_1_2582 | -
pyruvate:NAD+ 2-oxidoreductase (CoA-acetylating) | Pyruvate + NAD + CoA → CO2 + NADH + Acetyl-CoA | cytosol | 1.8.1.4 | CP000139_1_1126 or CP000139_1_2582 | -
glycine synthase | NAD + Glycine + Tetrahydrofolate → CO2 + NADH + NH3 + 5-10-Methylenetetrahydrofolate | cytosol | 1.4.4.2 | CP000139_1_3051 | -
Dihydrolipoamide:NAD+ oxidoreductase | NAD + Dihydrolipoamide ⇌ H+ + NADH + Lipoamide | cytosol | 1.8.1.4 | CP000139_1_1126 | -
2-oxoadipate dehydrogenase complex | H+ + NAD + CoA + 2-Oxoadipate → CO2 + NADH + Glutaryl-CoA | cytosol | 1.8.1.4 | CP000139_1_1126 | -
dihydrolipoylprotein:NAD+ oxidoreductase | NAD + Dihydrolipolprotein ⇌ H+ + NADH + Lipoylprotein | cytosol | 1.8.1.4 | CP000139_1_1126 | -
2-Oxoglutarate dehydrogenase complex | NAD + 2-Oxoglutarate + CoA → CO2 + NADH + Succinyl-CoA | cytosol | 1.8.1.4 | CP000139_1_1126 | -
enzyme N6-(dihydrolipoyl)lysine:NAD+ oxidoreductase | NAD + Dihydrolipoamide-E ⇌ H+ + NADH + Enzyme N6-(lipoyl)lysine | cytosol | 1.8.1.4 | CP000139_1_1126 | -